One subsystem of PlantCoreMetabolism v2.0.0 (cropsinsilico/tissue-specific-FBA-models), a genome-scale metabolic model of an organism or community that the file does not name: 3 reactions.

1. GLUC1PURIDYLTRANS-RXN:UTP--glucose-1-phosphate uridylyltransferase, EC 2.7.7.9
   0.5 UTP + GLC-1-P + 0.5 aUTP <-> 0.35 aPPI + 0.65 PPi + 0.15 H+ + UDP_GLUCOSE  (cytoplasm)

2. UGD-RXN:NIL, EC 1.1.1.22
   H2O + UDP_GLUCOSE + 2 NAD -> UDP-GLUCURONATE + 2 H+ + 2 NADH  (cytoplasm)

3. SUCROSE-SYNTHASE-RXN:Sucrose synthase, EC 2.4.1.13
   0.5 aUDP + Sucrose + 0.5 UDP -> UDP_GLUCOSE + FRU + 0.5 H+  (cytoplasm)

Subsystem: galactosedegradationII